A KEGG organism pathway
Organism: Pseudomonas aeruginosa LES431 (Prokaryotes > Bacteria > other Gammaproteobacteria > Pseudomonas)
Projected from a reference pathway through KEGG orthologs, so not all of it need apply to this organism.

[Reaction sequence 1]
(1) L-Aspartate => 4-Phospho-L-aspartate. ATP + L-Aspartate <=> ADP + 4-Phospho-L-aspartate (R00480, EC 2.7.2.4). Catalysed by aspartate kinase: T223_22555.
(2) 4-Phospho-L-aspartate => L-Aspartate 4-semialdehyde. L-Aspartate 4-semialdehyde + Orthophosphate + NADP+ <=> 4-Phospho-L-aspartate + NADPH + H+ (R02291, EC 1.2.1.11). Catalysed by aspartate-semialdehyde dehydrogenase: T223_09795.
(3) L-Aspartate 4-semialdehyde => (2S,4S)-4-Hydroxy-2,3,4,5-tetrahydrodipicolinate. L-Aspartate 4-semialdehyde + Pyruvate <=> (2S,4S)-4-Hydroxy-2,3,4,5-tetrahydrodipicolinate + H2O (R10147, EC 4.3.3.7). Catalysed by 4-hydroxy-tetrahydrodipicolinate synthase: T223_01105, T223_03815, T223_17565, T223_22045.
(4) (2S,4S)-4-Hydroxy-2,3,4,5-tetrahydrodipicolinate => 2,3,4,5-Tetrahydrodipicolinate. 2,3,4,5-Tetrahydrodipicolinate + NAD+ + H2O <=> (2S,4S)-4-Hydroxy-2,3,4,5-tetrahydrodipicolinate + NADH + H+ (R04198, EC 1.17.1.8). Catalysed by 4-hydroxy-tetrahydrodipicolinate reductase: T223_26330. Alternatively: 2,3,4,5-Tetrahydrodipicolinate + NADP+ + H2O <=> (2S,4S)-4-Hydroxy-2,3,4,5-tetrahydrodipicolinate + NADPH + H+ (R04199, EC 1.17.1.8). Catalysed by 4-hydroxy-tetrahydrodipicolinate reductase: T223_26330.
(5) 2,3,4,5-Tetrahydrodipicolinate => N-Succinyl-2-L-amino-6-oxoheptanedioate. Succinyl-CoA + 2,3,4,5-Tetrahydrodipicolinate + H2O <=> CoA + N-Succinyl-2-L-amino-6-oxoheptanedioate (R04365, EC 2.3.1.117). Catalysed by 2,3,4,5-tetrahydropyridine-2,6-dicarboxylate N-succinyltransferase: T223_06490.
(6) N-Succinyl-2-L-amino-6-oxoheptanedioate <=> N-Succinyl-LL-2,6-diaminoheptanedioate. N-Succinyl-LL-2,6-diaminoheptanedioate + 2-Oxoglutarate <=> N-Succinyl-2-L-amino-6-oxoheptanedioate + L-Glutamate (R04475, EC 2.6.1.17). Catalysed by acetylornithine/N-succinyldiaminopimelate aminotransferase: argD (T223_02685); N-succinyldiaminopimelate aminotransferase: T223_06830.
(7) N-Succinyl-LL-2,6-diaminoheptanedioate => LL-2,6-Diaminoheptanedioate. N-Succinyl-LL-2,6-diaminoheptanedioate + H2O <=> Succinate + LL-2,6-Diaminoheptanedioate (R02734, EC 3.5.1.18). Catalysed by succinyl-diaminopimelate desuccinylase: T223_21255.
(8) LL-2,6-Diaminoheptanedioate <=> meso-2,6-Diaminoheptanedioate (R02735, EC 5.1.1.7). Catalysed by diaminopimelate epimerase: dapF (T223_29005).
(9) meso-2,6-Diaminoheptanedioate => L-Lysine. meso-2,6-Diaminoheptanedioate <=> L-Lysine + CO2 (R00451, EC 4.1.1.20). Catalysed by diaminopimelate decarboxylase: T223_29000.

[Further reactions]
* 2-Oxoadipate <=> L-2-Aminoadipate. L-2-Aminoadipate + 2-Oxoglutarate <=> 2-Oxoadipate + L-Glutamate (R01939, EC 2.6.1.39). Catalysed by 2-aminoadipate transaminase: T223_18800.
* meso-2,6-Diaminoheptanedioate => UDP-N-acetylmuramoyl-L-alanyl-gamma-D-glutamyl-meso-2,6-diaminopimelate. ATP + UDP-N-acetylmuramoyl-L-alanyl-D-glutamate + meso-2,6-Diaminoheptanedioate <=> ADP + Orthophosphate + UDP-N-acetylmuramoyl-L-alanyl-gamma-D-glutamyl-meso-2,6-diaminopimelate (R02788, EC 6.3.2.13). Catalysed by UDP-N-acetylmuramoyl-L-alanyl-D-glutamate--2,6-diaminopimelate ligase: T223_24495.
* UDP-N-acetylmuramoyl-L-alanyl-gamma-D-glutamyl-meso-2,6-diaminopimelate => UDP-N-acetylmuramoyl-L-alanyl-D-glutamyl-6-carboxy-L-lysyl-D-alanyl-D-alanine. ATP + UDP-N-acetylmuramoyl-L-alanyl-gamma-D-glutamyl-meso-2,6-diaminopimelate + D-Alanyl-D-alanine <=> ADP + Orthophosphate + UDP-N-acetylmuramoyl-L-alanyl-D-glutamyl-6-carboxy-L-lysyl-D-alanyl-D-alanine (R04617, EC 6.3.2.10). Catalysed by UDP-N-acetylmuramoyl-tripeptide--D-alanyl-D-alanine ligase: T223_24490.
* L-Homoserine <=> L-Aspartate 4-semialdehyde. L-Homoserine + NAD+ <=> L-Aspartate 4-semialdehyde + NADH + H+ (R01773, EC 1.1.1.3). Catalysed by homoserine dehydrogenase: T223_06130.
* L-Homoserine <=> L-Aspartate 4-semialdehyde. L-Homoserine + NADP+ <=> L-Aspartate 4-semialdehyde + NADPH + H+ (R01775, EC 1.1.1.3). Catalysed by homoserine dehydrogenase: T223_06130.

Name of this pathway: Lysine biosynthesis - Pseudomonas aeruginosa LES431
KEGG pathway pael00300
Class: Metabolism > Amino acid metabolism

[Modules complete in this genome]
* Lysine biosynthesis, succinyl-DAP pathway, aspartate => lysine (M00016)
